KBase model GCF_000179395.2: Biotin metabolism
Organism: Corynebacterium variabile DSM 44702
3 reactions and 3 genes.
The model file names no subsystems; reactions are grouped by the subsystem or pathway that their identifiers have in BiGG, VMH, KEGG or MetaCyc, so a group may be only a fragment of its pathway.

1. 6-Carboxyhexanoyl-CoA:L-alanine C-carboxyhexanoyltransferase (decarboxylating), EC 2.3.1.47
   L-Alanine + H+ + Pimeloyl-CoA → CoA + CO2 + 8-Amino-7-oxononanoate  (cytosol)
   Genes: CVAR_RS12525

2. S-Adenosyl-L-methionine:8-amino-7-oxononanoate aminotransferase, EC 2.6.1.62
   S-Adenosyl-L-methionine + 8-Amino-7-oxononanoate ⇌ 7-8-Diaminononanoate + S-Adenosyl-4-methylthio-2-oxobutanoate  (cytosol)
   Genes: CVAR_RS06870

3. 7,8-Diaminononanoate:carbon-dioxide cyclo-ligase, EC 6.3.3.3
   ATP + CO2 + 7-8-Diaminononanoate → ADP + Phosphate + 3 H+ + Dethiobiotin  (cytosol)
   Genes: CVAR_RS06875

Genes: CVAR_RS06870, CVAR_RS06875, CVAR_RS12525